KBase model GCF_001314945.1: Porphyrin and chlorophyll metabolism
Organism: Apilactobacillus kunkeei
20 reactions and 2 genes.
The model file names no subsystems; reactions are grouped by the subsystem or pathway that their identifiers have in BiGG, VMH, KEGG or MetaCyc, so a group may be only a fragment of its pathway.

1. adenosylcobinamide amidohydrolase (rxn03541_c0), EC 3.5.1.90
   1-Aminopropan-2-ol + Adenosylcobyric acid ⇌ H2O + Adenosyl cobinamide  (cytosol)
   Genes: APS55_RS02965
   KEGG R05226

2. rxn04413 (rxn04413_c0), EC 2.7.1.156
   GTP + Adenosyl cobinamide → GDP + H+ + Adenosyl cobinamide phosphate  (cytosol)
   KEGG R06558

3. Adenosyl cobinamide phosphate guanyltransferase (rxn03537_c0), EC 2.7.7.62
   GTP + Adenosyl cobinamide phosphate → PPi + H+ + Adenosylcobinamide-GDP  (cytosol)
   KEGG R05222

4. Adenosylcobalamin 5'-phosphate synthase (rxn03538_c0), EC 2.7.8.26
   alpha-Ribazole + Adenosylcobinamide-GDP → H+ + GMP + Calomide  (cytosol)
   KEGG R05223

5. Nicotinate-nucleotide:dimethylbenzimidazole phospho-D-ribosyltransferase (rxn02897_c0), EC 2.4.2.21
   Nicotinate ribonucleotide + Dimethylbenzimidazole → H+ + Niacin + alpha-Ribazole 5'-phosphate  (cytosol)
   KEGG R04148

6. alpha-ribazole 5-phosphate phosphatase (rxn03150_c0), EC 3.1.3.73
   H2O + alpha-Ribazole 5'-phosphate → Phosphate + alpha-Ribazole  (cytosol)
   KEGG R04594

7. Fe(II):oxygen oxidoreductase (rxn00056_c0), EC 1.16.3.1
   2 H2O + 4 fe3 → O2 + 4 H+ + 4 Fe2+  (cytosol)
   KEGG R00078

8. S-Adenosyl-L-methionine:uroporphyrin-III C-methyltransferase (rxn02056_c0), EC 4.99.1.4
   Sirohydrochlorin + Fe2+ → 2 H+ + Siroheme  (cytosol)
   KEGG R02864

9. protoheme ferro-lyase (protoporphyrin-forming) (rxn00224_c0), EC 4.99.1.1
   Protoporphyrin + Fe2+ → Heme + 2 H+  (cytosol)
   KEGG R00310

10. ATP:cobinamide Cobeta-adenosyltransferase (rxn05029_c0), EC 2.5.1.17
   ATP + H+ + Cobinamide → Triphosphate + Adenosyl cobinamide  (cytosol)
   KEGG R07268

11. Protoporphyrinogen-IX:oxygen oxidoreductase (rxn02304_c0), EC 1.3.3.4
   3 O2 + 2 ProtoporphyrinogenIX → 6 H2O + 2 Protoporphyrin  (cytosol)
   KEGG R03222

12. L-Glutamate:tRNA(Glu) ligase (AMP-forming) (rxn06937_c0), EC 6.1.1.17, 6.1.1.24
   ATP + L-Glutamate + tRNA-Glu → PPi + AMP + H+ + L-Glutamyl-tRNA-Glu  (cytosol)
   Genes: APS55_RS01040
   KEGG R05578

13. L-glutamate-semialdehyde: NADP+ oxidoreductase(L-glutamyl-tRNA(Glu)-forming) (rxn06591_c0), EC 1.2.1.70
   NADPH + H+ + L-Glutamyl-tRNA-Glu → NADP + L-Glutamate1-semialdehyde + tRNA-Glu  (cytosol)
   KEGG R04109

14. (S)-4-Amino-5-oxopentanoate 4,5-aminomutase (rxn01629_c0), EC 5.4.3.8
   L-Glutamate1-semialdehyde → 5-Aminolevulinate  (cytosol)
   KEGG R02272

15. 5-aminolevulinate hydro-lyase (adding 5-aminolevulinate and cyclizing; porphobilinogen-forming) (rxn00029_c0), EC 4.2.1.24
   2 5-Aminolevulinate → 2 H2O + H+ + Porphobilinogen  (cytosol)
   KEGG R00036

16. porphobilinogen:(4-[2-carboxyethyl]-3-[carboxymethyl]pyrrol-2-yl)methyltransferase (hydrolysing) (rxn00060_c0), EC 2.5.1.61, 4.3.1.8
   H2O + 4 Porphobilinogen → 4 NH3 + Hydroxymethylbilane  (cytosol)
   KEGG R00084

17. Hydroxymethylbilane hydro-lyase(cyclizing) (rxn02264_c0), EC 4.2.1.75
   Hydroxymethylbilane → H2O + UroporphyrinogenIII  (cytosol)
   KEGG R03165

18. Uroporphyrinogen-III carboxy-lyase (rxn02288_c0), EC 4.1.1.37
   4 H+ + UroporphyrinogenIII → 4 CO2 + CoproporphyrinogenIII  (cytosol)
   KEGG R03197

19. S-Adenosyl-L-methionine:uroporphyrin-III C-methyltransferase (rxn02287_c0), EC 2.1.1.107
   2 S-Adenosyl-L-methionine + UroporphyrinogenIII → 2 S-Adenosyl-homocysteine + H+ + Precorrin 2  (cytosol)
   KEGG R03194

20. S-Adenosyl-L-methionine:uroporphyrin-III C-methyltransferase (rxn02774_c0), EC 1.3.1.76
   NAD + Precorrin 2 → NADH + 2 H+ + Sirohydrochlorin  (cytosol)
   KEGG R03947

Genes: APS55_RS01040, APS55_RS02965